One subsystem of Result_Arabidopsis_CoreModel (ankueken/SCC), a genome-scale metabolic model of Arabidopsis thaliana: 8 reactions and 12 genes.

reaction | equation | compartment | EC | gene rule | PMID
Enolase | H2O, water + Phosphoenolpyruvate → 2-Phosphoglycerate | cytosol | 4.2.1.11 | 2*(ENOC [AT2G29560] or LOS2 [AT2G36530]) | -
Enolase | 2-Phosphoglycerate → H2O, water + Phosphoenolpyruvate | cytosol | 4.2.1.11 | 2*(ENOC [AT2G29560] or LOS2 [AT2G36530]) | -
PGA mutase | 2-Phosphoglycerate → 3-Phosphoglycerate | cytosol | 5.4.2.1 | AT5G04120 or AT3G50520 or iPGAM1 [AT1G09780] or iPGAM2 [AT3G08590] | -
PGA mutase | 3-Phosphoglycerate → 2-Phosphoglycerate | cytosol | 5.4.2.1 | AT5G04120 or AT3G50520 or iPGAM1 [AT1G09780] or iPGAM2 [AT3G08590] | -
PGA kinase | ATP + 3-Phosphoglycerate → ADP + 3-Phospho-D-glyceroyl phosphate | cytosol | 2.7.2.3 | PGK1 [AT3G12780] or PGK [AT1G79550] | -
PGA kinase | ADP + 3-Phospho-D-glyceroyl phosphate → ATP + 3-Phosphoglycerate | cytosol | 2.7.2.3 | PGK1 [AT3G12780] or PGK [AT1G79550] | -
GAP dehydrogenase | NADH + 3-Phospho-D-glyceroyl phosphate → Orthophosphate + Glyceraldehyde 3-phosphate + NAD+ | cytosol | 1.2.1.12 | 4*(GAPC1 [AT3G04120] or GAPC2 [AT1G13440]) | -
GAP dehydrogenase | Orthophosphate + Glyceraldehyde 3-phosphate + NAD+ → NADH + 3-Phospho-D-glyceroyl phosphate | cytosol | 1.2.1.12 | 4*(GAPC1 [AT3G04120] or GAPC2 [AT1G13440]) | -

Genes: 2*, ENOC, LOS2, AT5G04120, AT3G50520, iPGAM1, iPGAM2, PGK1, PGK, 4*, GAPC1, GAPC2

Subsystem: gluconeogenesis, glycolysis